Pathway: Phenylalanine metabolism - Maribacter sp. MJ134
KEGG pathway mare00360
Organism: Maribacter sp. MJ134 (Prokaryotes > Bacteria > Bacteroidota > Maribacter)
Projected from a reference pathway through KEGG orthologs, so not all of it need apply to this organism.
Only part of this genome's gene assignments is listed here.
Class: Metabolism > Amino acid metabolism

## Reactions
- trans-Cinnamate => cis-3-(3-Carboxyethenyl)-3,5-cyclohexadiene-1,2-diol. trans-Cinnamate + Oxygen + NADH + H+ <=> cis-3-(3-Carboxyethenyl)-3,5-cyclohexadiene-1,2-diol + NAD+ (R06783, EC 1.14.12.19). Catalysed by 3-phenylpropionate/trans-cinnamate dioxygenase ferredoxin reductase component: EJ994_03095.
- Phenylacetic acid => Phenylacetyl-CoA. ATP + Phenylacetic acid + CoA <=> AMP + Diphosphate + Phenylacetyl-CoA (R02539, EC 6.2.1.30). Catalysed by phenylacetate-CoA ligase: EJ994_11765.
- (3S)-3-Hydroxyadipyl-CoA => 3-Oxoadipyl-CoA. (3S)-3-Hydroxyadipyl-CoA + NAD+ <=> 3-Oxoadipyl-CoA + NADH + H+ (R06941, EC 1.1.1.157). Catalysed by 3-hydroxybutyryl-CoA dehydrogenase: EJ994_03955.
- Phenylpropanoate => cis-3-(Carboxy-ethyl)-3,5-cyclo-hexadiene-1,2-diol. Phenylpropanoate + Oxygen + NADH + H+ <=> cis-3-(Carboxy-ethyl)-3,5-cyclo-hexadiene-1,2-diol + NAD+ (R06782, EC 1.14.12.19). Catalysed by 3-phenylpropionate/trans-cinnamate dioxygenase ferredoxin reductase component: EJ994_03095.
- Phenylpyruvate <=> L-Phenylalanine. L-Phenylalanine + 2-Oxoglutarate <=> Phenylpyruvate + L-Glutamate (R00694, EC 2.6.1.1, 2.6.1.9). Catalysed by aspartate aminotransferase: EJ994_00965, EJ994_01305; histidinol-phosphate aminotransferase: hisC (EJ994_04990), EJ994_05905, EJ994_10910, EJ994_14435, EJ994_16755.
- D-Phenylalanine => Phenylpyruvate. D-Phenylalanine + H2O + Quinone <=> Phenylpyruvate + Ammonia + Hydroquinone (R01374, EC 1.4.5.1). Catalysed by D-amino-acid dehydrogenase: EJ994_07465.
- Phenylpyruvate => 2-Hydroxyphenylacetate. Phenylpyruvate + Oxygen <=> 2-Hydroxyphenylacetate + CO2 (R01372, EC 1.13.11.27). Catalysed by 4-hydroxyphenylpyruvate dioxygenase: hppD (EJ994_16760).
- 2-Phenylacetamide => Phenylacetic acid. 2-Phenylacetamide + H2O <=> Phenylacetic acid + Ammonia (R02540, EC 3.5.1.4). Catalysed by amidase: EJ994_01905.
- L-Phenylalanine => 2-Phenylacetamide. L-Phenylalanine + Oxygen <=> 2-Phenylacetamide + CO2 (R00698, EC 1.11.1.21). Catalysed by catalase-peroxidase: katG (EJ994_14955).
- L-Phenylalanine => L-Tyrosine. Tetrahydrobiopterin + L-Phenylalanine + Oxygen <=> Dihydrobiopterin + L-Tyrosine + H2O (R01795, EC 1.14.16.1). Catalysed by phenylalanine-4-hydroxylase: EJ994_16860.
